Model Exported from COBRA Toolbox (emilpaulitz/PCM): MetaCyc:Rubisco shunt
Organism: Arabidopsis thaliana
7 reactions and 22 genes.

- 2-Phosphoglycerate ⇌ H2O, water + Phosphoenolpyruvate in the chloroplast. 2-phospho-D-glycerate hydro-lyase (phosphoenolpyruvate-forming) (EC 4.2.1.11), encoded by LOC4346906 or LOC4348176 or lcl_NC_029264.1_prot_XP_015612055.1_753.
- H2O, water + CO2, carbon dioxide + Ribulose 1,5-bisphosphate → 2 H+, proton + 2 3-Phosphoglycerate + rubisco carboxylation/oxygenation constraint in the chloroplast. RuBisCO (EC 4.1.1.39), encoded by (lcl_NC_001320.1_prot_NP_039391.1_33 and RBCS1A [At1g67090]) or (lcl_NC_001320.1_prot_NP_039391.1_33 and RBCS3B [At5g38410]) or (lcl_NC_001320.1_prot_NP_039391.1_33 and RBCS2B [At5g38420]) or (lcl_NC_001320.1_prot_NP_039391.1_33 and RBCS1B [At5g38430]).
- D-Fructose 6-phosphate + Glyceraldehyde 3-phosphate ⇌ 2 H+, proton + Xylulose 5-phosphate + Erythrose 4-phosphate in the chloroplast. D-Fructose 6-phosphate:D-glyceraldehyde-3-phosphate glycolaldehyde transferase (EC 2.2.1.1), encoded by LOC4335330 or LOC4340025 or lcl_NC_029261.1_prot_XP_015643207.1_304.
- 2 H+, proton + Glyceraldehyde 3-phosphate + Sedoheptulose 7-phosphate ⇌ D-Fructose 6-phosphate + Erythrose 4-phosphate in the chloroplast. sedoheptulose-7-phosphate:D-glyceraldehyde-3-phosphate glyceronetransferase (EC 2.2.1.2), encoded by LOC4327239 or lcl_NC_029256.1_prot_XP_015617463.1_5381.
- Adenosine 5-diphosphate + Phosphoenolpyruvate + H+, proton → Adenosine 5-triphosphate + Pyruvate in the chloroplast. Pyr kinase (EC 2.7.1.40), encoded by (PKp3 [At1g32440] and lcl_NC_029262.1_prot_XP_015647744.1_613) or (lcl_NC_029262.1_prot_XP_015647744.1_613 and PKP-BETA1 [At5g52920]).
- Adenosine 5-triphosphate + Ribulose 5-phosphate → Adenosine 5-diphosphate + H+, proton + Ribulose 1,5-bisphosphate in the chloroplast. Ru5P kinase (EC 2.7.1.19), encoded by LOC4330413 or LOC9268984 or lcl_NC_029257.1_prot_XP_015625719.1_3594 or lcl_NC_029259.1_prot_XP_015635122.1_2747.
- Ribulose 5-phosphate ⇌ Xylulose 5-phosphate in the chloroplast. D-Ribulose-5-phosphate 3-epimerase (EC 5.1.3.1), encoded by LOC4331761 or lcl_NC_029258.1_prot_XP_015630737.1_772.

Genes: LOC4346906, LOC4348176, lcl_NC_029264.1_prot_XP_015612055.1_753, LOC4335330, LOC4340025, lcl_NC_029261.1_prot_XP_015643207.1_304, LOC4331761, lcl_NC_029258.1_prot_XP_015630737.1_772, LOC4327239, lcl_NC_029256.1_prot_XP_015617463.1_5381, PKp3, lcl_NC_029262.1_prot_XP_015647744.1_613, PKP-BETA1, lcl_NC_001320.1_prot_NP_039391.1_33, RBCS1A, RBCS3B, RBCS2B, RBCS1B, LOC4330413, LOC9268984, lcl_NC_029257.1_prot_XP_015625719.1_3594, lcl_NC_029259.1_prot_XP_015635122.1_2747